AGORA2 Acidaminococcus sp BV3L6: Alanine and aspartate metabolism
Organism: Acidaminococcus sp BV3L6
5 reactions and 8 genes.

- L-alanine ⇌ D-alanine in the cytosol. Alanine Racemase (EC 5.1.1.1), encoded by HMPREF1246_RS01980.
- 2 D-alanine + ATP → ADP + D-Alanyl-D-alanine + H+ + phosphate in the cytosol. D-alanine--D-alanine ligase (EC 6.3.2.4), no gene assigned.
- L-aspartate + ATP + L-citrulline → AMP + N(omega)-(L-Arginino)succinate + H+ + Diphosphate in the cytosol. Argininosuccinate Synthase (EC 6.3.4.5), encoded by HMPREF1246_RS02260.
- N(omega)-(L-Arginino)succinate ⇌ L-arginine + Fumarate in the cytosol. Argininosuccinate Lyase (EC 4.3.2.1), encoded by HMPREF1246_RS02255.
- 2-Oxoglutarate + L-aspartate ⇌ L-glutamate + Oxaloacetate in the cytosol. Aspartate Transaminase (EC 2.6.1.1), encoded by HMPREF1246_RS03180 or HMPREF1246_RS09190 or HMPREF1246_RS05110 or HMPREF1246_RS05120 or HMPREF1246_RS08080.